AGORA2 Escherichia coli P0298942 1: CoA synthesis
Organism: Escherichia coli P0298942 1
12 reactions and 10 genes.

reaction | equation | compartment | EC | gene rule | PMID
3-methyl-2-oxobutanoate hydroxymethyltransferase | 3-methyl-2-oxobutanoate + H2O + 5,10-Methylenetetrahydrofolate → 2-Dehydropantoate + 5,6,7,8-Tetrahydrofolate | cytosol | 2.1.2.11 | 1116141.3.298.peg | -
2-dehydropantoate 2-reductase | 2-Dehydropantoate + H+ + NADPH → NADP+ + (R)-Pantoate | cytosol | 1.1.1.169 | 1116141.3.617.peg | -
pantothenate synthase | beta-alanine + ATP + (R)-Pantoate → AMP + H+ + (R)-Pantothenate + Diphosphate | cytosol | 6.3.2.1 | 1116141.3.297.peg | -
Pantothenate Kinase | ATP + (R)-Pantothenate → D-4-Phosphopantothenate + ADP + H+ | cytosol | 2.7.1.33 | 1116141.3.4598_7.peg | -
Phosphopantothenate-Cysteine Ligase | D-4-Phosphopantothenate + ATP + L-cysteine → N-((R)-4-Phosphopantothenoyl)-L-cysteine + AMP + H+ + Diphosphate | cytosol | 6.3.2.-, 6.3.2.5 | ECP02989421_RS21165 | -
Phosphopantothenoylcysteine Decarboxylase | N-((R)-4-Phosphopantothenoyl)-L-cysteine + H+ → CO2 + Pantetheine 4-phosphate | cytosol | 4.1.1.36 | 1116141.3.4236.peg | -
Phosphopantetheine Adenylyltransferase (Ec 2.7.7.3) | ATP + H+ + Pantetheine 4-phosphate → Dephospho-CoA + Diphosphate | cytosol | - | 1116141.3.4231_15.peg | -
Dephospho Coenzyme A Kinase | ATP + Dephospho-CoA → ADP + CoA + H+ | cytosol | 2.7.1.24 | 1116141.3.266_12.peg | -
ATP:Pantothenate 4-Phosphotransferase | ATP + pantetheine ⇌ ADP + H+ + Pantetheine 4-phosphate | cytosol | 2.7.1.33 | 1116141.3.4598_7.peg | -
(R)-4-Phosphopantothenate:L-Cysteine Ligase Ec:6.3.2.5 | D-4-Phosphopantothenate + CTP + L-cysteine → N-((R)-4-Phosphopantothenoyl)-L-cysteine + CMP + H+ + Diphosphate | cytosol | 6.3.2.5 | 1116141.3.4236.peg | -
acyl-carrier protein synthase | apoprotein + CoA → acyl carrier protein + H+ + adenosine 3,5-bismonophosphate(4-) | cytosol | 2.7.8.7 | ECP02989421_RS15175 | -
[acyl-carrier-protein] phosphodiesterase | acyl carrier protein + H2O → apoprotein + H+ + Pantetheine 4-phosphate | cytosol | 3.1.4.14 | ECP02989421_RS02995 | -